A KEGG organism pathway
Organism: Staphylococcus aureus subsp. aureus JH1 (MRSA/VSSA) (Prokaryotes > Bacteria > Bacilli > Staphylococcus)
Derived from the reference map by orthology, which does not show that the pathway is active here.

[Reactions]
1D-myo-Inositol 3-phosphate => myo-Inositol. 1D-myo-Inositol 3-phosphate + H2O <=> myo-Inositol + Orthophosphate (R01187, EC 3.1.3.25). Catalysed by myo-inositol-1(or 4)-monophosphatase: SaurJH1_1189, SaurJH1_2378.
1-Phosphatidyl-D-myo-inositol => Inositol 1-phosphate. 1-Phosphatidyl-D-myo-inositol + H2O <=> Inositol 1-phosphate + 1,2-Diacyl-sn-glycerol (R03332, EC 3.1.4.3, 4.6.1.13). Catalysed by phospholipase C: SaurJH1_2098; 1-phosphatidylinositol phosphodiesterase: SaurJH1_0086.
Inositol 1-phosphate => myo-Inositol. Inositol 1-phosphate + H2O <=> myo-Inositol + Orthophosphate (R01185, EC 3.1.3.25). Catalysed by myo-inositol-1(or 4)-monophosphatase: SaurJH1_1189, SaurJH1_2378.
Glycerone phosphate => D-Glyceraldehyde 3-phosphate. D-Glyceraldehyde 3-phosphate <=> Glycerone phosphate (R01015, EC 5.3.1.1). Catalysed by triosephosphate isomerase (TIM): SaurJH1_0815.
myo-Inositol 4-phosphate => myo-Inositol. myo-Inositol 4-phosphate + H2O <=> myo-Inositol + Orthophosphate (R01186, EC 3.1.3.25). Catalysed by myo-inositol-1(or 4)-monophosphatase: SaurJH1_1189, SaurJH1_2378.

This pathway is Inositol phosphate metabolism - Staphylococcus aureus subsp. aureus JH1 (MRSA/VSSA).
KEGG pathway sah00562
Class: Metabolism > Carbohydrate metabolism
